Biosynthesis of secondary metabolites in Saccharomyces cerevisiae S288C (part 3 of 4)
Subsystem of yeast801 (daiki-ida/FastKnock), a genome-scale metabolic model of Saccharomyces cerevisiae S288C. It holds 605 reactions and 282 genes.

349. B-hydroxyacyl-CoA dehydratase (trans-docos-2-enoyl-CoA), EC 4.2.1.134
   3-hydroxydocosanoyl-CoA ⇌ H2O + trans-docos-2-enoyl-CoA  (endoplasmic reticulum membrane)
   Genes: PHS1 [YJL097W]
   Evidence: PMID 22345606

350. trans-2-enoyl-CoA reductase (n-C22:0CoA), EC 1.3.1.93
   H+ + NADPH + trans-docos-2-enoyl-CoA → docosanoyl-CoA + NADP(+)  (endoplasmic reticulum membrane)
   Genes: TSC13 [YDL015C]
   Evidence: PMID 22345606

351. elongase II or III (3-oxotetracosanoyl-CoA), EC 2.3.1.199
   malonyl-CoA + H+ + docosanoyl-CoA → carbon dioxide + coenzyme A + 3-oxotetracosanoyl-CoA  (endoplasmic reticulum membrane)
   Genes: ELO2 [YCR034W] or ELO3 [YLR372W]
   Evidence: PMID 22345606

352. B-ketoacyl-CoA reductase (3-hydroxytetracosanoyl-CoA), EC 1.1.1.330
   H+ + 3-oxotetracosanoyl-CoA + NADPH → NADP(+) + 3-hydroxytetracosanoyl-CoA  (endoplasmic reticulum membrane)
   Genes: IFA38 [YBR159W]
   Evidence: PMID 22345606

353. B-hydroxyacyl-CoA dehydratase (trans-tetracos-2-enoyl-CoA), EC 4.2.1.134
   3-hydroxytetracosanoyl-CoA ⇌ H2O + trans-tetracos-2-enoyl-CoA  (endoplasmic reticulum membrane)
   Genes: PHS1 [YJL097W]
   Evidence: PMID 22345606

354. trans-2-enoyl-CoA reductase (n-C24:0CoA), EC 1.3.1.93
   H+ + NADPH + trans-tetracos-2-enoyl-CoA → tetracosanoyl-CoA + NADP(+)  (endoplasmic reticulum membrane)
   Genes: TSC13 [YDL015C]
   Evidence: PMID 22345606

355. elongase III (3-oxohexacosanoyl-CoA), EC 2.3.1.199
   malonyl-CoA + H+ + tetracosanoyl-CoA → carbon dioxide + coenzyme A + 3-oxohexacosanoyl-CoA  (endoplasmic reticulum membrane)
   Genes: ELO3 [YLR372W]
   Evidence: PMID 22345606

356. B-ketoacyl-CoA reductase ((S)-3-hydroxyhexacosanoyl-CoA), EC 1.1.1.330
   H+ + 3-oxohexacosanoyl-CoA + NADPH → NADP(+) + (S)-3-hydroxyhexacosanoyl-CoA  (endoplasmic reticulum membrane)
   Genes: IFA38 [YBR159W]
   Evidence: PMID 22345606

357. B-hydroxyacyl-CoA dehydratase (trans-hexacos-2-enoyl-CoA), EC 4.2.1.134
   (S)-3-hydroxyhexacosanoyl-CoA ⇌ H2O + trans-hexacos-2-enoyl-CoA  (endoplasmic reticulum membrane)
   Genes: PHS1 [YJL097W]
   Evidence: PMID 22345606

358. trans-2-enoyl-CoA reductase (n-C26:0CoA), EC 1.3.1.93
   H+ + NADPH + trans-hexacos-2-enoyl-CoA → NADP(+) + hexacosanoyl-CoA  (endoplasmic reticulum membrane)
   Genes: TSC13 [YDL015C]
   Evidence: PMID 22345606

359. glycerol-3-phosphate acyltransferase (18:0), ER membrane, EC 2.3.1.15, 2.3.1.42
   stearoyl-CoA + glycerol 3-phosphate → coenzyme A + 1-acyl-sn-glycerol 3-phosphate (18:0)  (endoplasmic reticulum membrane)
   Genes: GPT2 [YKR067W]
   Evidence: PMID 22345606

360. 1-acyl-sn-glycerol-3-phosphate acyltransferase (1-18:0, 2-16:1), ER membrane, EC 2.3.1.23, 2.3.1.51
   palmitoleoyl-CoA(4-) + 1-acyl-sn-glycerol 3-phosphate (18:0) → coenzyme A + phosphatidate (1-18:0, 2-16:1)  (endoplasmic reticulum membrane)
   Genes: ALE1 [YOR175C]
   Evidence: PMID 22345606

361. PA phosphatase (1-18:0, 2-16:1), ER membrane, EC 3.1.3.4
   H2O + phosphatidate (1-18:0, 2-16:1) → phosphate + diglyceride (1-18:0, 2-16:1)  (endoplasmic reticulum membrane)
   Genes: PAH1 [YMR165C]
   Evidence: PMID 22345606

362. DAG kinase (1-18:0, 2-16:1), ER membrane, EC 2.7.1.174
   diglyceride (1-18:0, 2-16:1) + CTP → H+ + phosphatidate (1-18:0, 2-16:1) + CDP  (endoplasmic reticulum membrane)
   Genes: DGK1 [YOR311C]
   Evidence: PMID 22345606

363. CDP-diacylglycerol synthase (1-18:0, 2-16:1), ER membrane, EC 2.7.7.41
   H+ + phosphatidate (1-18:0, 2-16:1) + CTP ⇌ diphosphate + CDP-diacylglycerol (1-18:0, 2-16:1)  (endoplasmic reticulum membrane)
   Genes: CDS1 [YBR029C]
   Evidence: PMID 22345606

364. PS synthase (1-18:0, 2-16:1), ER membrane, EC 2.7.8.8
   CDP-diacylglycerol (1-18:0, 2-16:1) + L-serine → H+ + CMP + phosphatidyl-L-serine (1-18:0, 2-16:1)  (endoplasmic reticulum membrane)
   Genes: CHO1 [YER026C]
   Evidence: PMID 22345606

365. ethanolaminephosphotransferase (1-18:0, 2-16:1), ER membrane, EC 2.7.8.1, 2.7.8.2
   diglyceride (1-18:0, 2-16:1) + CDP-ethanolamine → H+ + CMP + phosphatidylethanolamine (1-18:0, 2-16:1)  (endoplasmic reticulum membrane)
   Genes: EPT1 [YHR123W]
   Evidence: PMID 22345606

366. PE methyltransferase (1-18:0, 2-16:1), ER membrane, EC 2.1.1.17, 2.1.1.71
   S-adenosyl-L-methionine + phosphatidylethanolamine (1-18:0, 2-16:1) → H+ + S-adenosyl-L-homocysteine + phosphatidyl-N-methylethanolamine (1-18:0, 2-16:1)  (endoplasmic reticulum membrane)
   Genes: CHO2 [YGR157W] or OPI3 [YJR073C]
   Evidence: PMID 22345606

367. phosphatidyl-N-methylethanolamine methyltransferase (1-18:0, 2-16:1), ER membrane, EC 2.1.1.17, 2.1.1.71
   S-adenosyl-L-methionine + phosphatidyl-N-methylethanolamine (1-18:0, 2-16:1) → H+ + S-adenosyl-L-homocysteine + phosphatidyl-N,N-dimethylethanolamine (1-18:0, 2-16:1)  (endoplasmic reticulum membrane)
   Genes: OPI3 [YJR073C]
   Evidence: PMID 22345606

368. phosphatidyl-N,N-dimethylethanolamine methyltransferase (1-18:0, 2-16:1), ER membrane, EC 2.1.1.17, 2.1.1.71
   S-adenosyl-L-methionine + phosphatidyl-N,N-dimethylethanolamine (1-18:0, 2-16:1) → H+ + S-adenosyl-L-homocysteine + phosphatidylcholine (1-18:0, 2-16:1)  (endoplasmic reticulum membrane)
   Genes: OPI3 [YJR073C]
   Evidence: PMID 22345606

369. cholinephosphotransferase (1-18:0, 2-16:1), ER membrane, EC 2.7.8.1, 2.7.8.2
   diglyceride (1-18:0, 2-16:1) + CDP-choline → H+ + CMP + phosphatidylcholine (1-18:0, 2-16:1)  (endoplasmic reticulum membrane)
   Genes: EPT1 [YHR123W] or CPT1 [YNL130C]
   Evidence: PMID 22345606

370. 1-acyl-sn-glycerol-3-phosphate acyltransferase (1-18:0, 2-18:1), ER membrane, EC 2.3.1.23, 2.3.1.51
   oleoyl-CoA + 1-acyl-sn-glycerol 3-phosphate (18:0) → coenzyme A + phosphatidate (1-18:0, 2-18:1)  (endoplasmic reticulum membrane)
   Genes: SLC1 [YDL052C] or ALE1 [YOR175C]
   Evidence: PMID 22345606

371. PA phosphatase (1-18:0, 2-18:1), ER membrane, EC 3.1.3.4
   H2O + phosphatidate (1-18:0, 2-18:1) → phosphate + diglyceride (1-18:0, 2-18:1)  (endoplasmic reticulum membrane)
   Genes: PAH1 [YMR165C]
   Evidence: PMID 22345606

372. DAG kinase (1-18:0, 2-18:1), ER membrane, EC 2.7.1.174
   diglyceride (1-18:0, 2-18:1) + CTP → H+ + phosphatidate (1-18:0, 2-18:1) + CDP  (endoplasmic reticulum membrane)
   Genes: DGK1 [YOR311C]
   Evidence: PMID 22345606

373. CDP-diacylglycerol synthase (1-18:0, 2-18:1), ER membrane, EC 2.7.7.41
   H+ + phosphatidate (1-18:0, 2-18:1) + CTP ⇌ diphosphate + CDP-diacylglycerol (1-18:0, 2-18:1)  (endoplasmic reticulum membrane)
   Genes: CDS1 [YBR029C]
   Evidence: PMID 22345606

374. PS synthase (1-18:0, 2-18:1), ER membrane, EC 2.7.8.8
   CDP-diacylglycerol (1-18:0, 2-18:1) + L-serine → H+ + CMP + phosphatidyl-L-serine (1-18:0, 2-18:1)  (endoplasmic reticulum membrane)
   Genes: CHO1 [YER026C]
   Evidence: PMID 22345606

375. ethanolaminephosphotransferase (1-18:0, 2-18:1), ER membrane, EC 2.7.8.1, 2.7.8.2
   diglyceride (1-18:0, 2-18:1) + CDP-ethanolamine → H+ + CMP + phosphatidylethanolamine (1-18:0, 2-18:1)  (endoplasmic reticulum membrane)
   Genes: EPT1 [YHR123W]
   Evidence: PMID 22345606

376. PE methyltransferase (1-18:0, 2-18:1), ER membrane, EC 2.1.1.17, 2.1.1.71
   S-adenosyl-L-methionine + phosphatidylethanolamine (1-18:0, 2-18:1) → H+ + S-adenosyl-L-homocysteine + phosphatidyl-N-methylethanolamine (1-18:0, 2-18:1)  (endoplasmic reticulum membrane)
   Genes: CHO2 [YGR157W] or OPI3 [YJR073C]
   Evidence: PMID 22345606

377. phosphatidyl-N-methylethanolamine methyltransferase (1-18:0, 2-18:1), ER membrane, EC 2.1.1.17, 2.1.1.71
   S-adenosyl-L-methionine + phosphatidyl-N-methylethanolamine (1-18:0, 2-18:1) → H+ + S-adenosyl-L-homocysteine + phosphatidyl-N,N-dimethylethanolamine (1-18:0, 2-18:1)  (endoplasmic reticulum membrane)
   Genes: OPI3 [YJR073C]
   Evidence: PMID 22345606

378. phosphatidyl-N,N-dimethylethanolamine methyltransferase (1-18:0, 2-18:1), ER membrane, EC 2.1.1.17, 2.1.1.71
   S-adenosyl-L-methionine + phosphatidyl-N,N-dimethylethanolamine (1-18:0, 2-18:1) → H+ + S-adenosyl-L-homocysteine + phosphatidylcholine (1-18:0, 2-18:1)  (endoplasmic reticulum membrane)
   Genes: OPI3 [YJR073C]
   Evidence: PMID 22345606

379. cholinephosphotransferase (1-18:0, 2-18:1), ER membrane, EC 2.7.8.1, 2.7.8.2
   diglyceride (1-18:0, 2-18:1) + CDP-choline → H+ + CMP + phosphatidylcholine (1-18:0, 2-18:1)  (endoplasmic reticulum membrane)
   Genes: EPT1 [YHR123W] or CPT1 [YNL130C]
   Evidence: PMID 22345606

380. dihydroxyacetone phosphate acyltransferase (18:0), ER membrane, EC 2.3.1.15, 2.3.1.42
   stearoyl-CoA + dihydroxyacetone phosphate → coenzyme A + acylglycerone phosphate (18:0)  (endoplasmic reticulum membrane)
   Genes: GPT2 [YKR067W]
   Evidence: PMID 22345606

381. glycerol-3-phosphate acyltransferase (16:0), ER membrane, EC 2.3.1.15, 2.3.1.42
   palmitoyl-CoA + glycerol 3-phosphate → coenzyme A + 1-acyl-sn-glycerol 3-phosphate (16:0)  (endoplasmic reticulum membrane)
   Genes: SCT1 [YBL011W] or GPT2 [YKR067W]
   Evidence: PMID 22345606

382. 1-acyl-sn-glycerol-3-phosphate acyltransferase (1-16:0, 2-16:1), ER membrane, EC 2.3.1.23, 2.3.1.51
   palmitoleoyl-CoA(4-) + 1-acyl-sn-glycerol 3-phosphate (16:0) → coenzyme A + phosphatidate (1-16:0, 2-16:1)  (endoplasmic reticulum membrane)
   Genes: ALE1 [YOR175C]
   Evidence: PMID 22345606

383. PA phosphatase (1-16:0, 2-16:1), ER membrane, EC 3.1.3.4
   H2O + phosphatidate (1-16:0, 2-16:1) → phosphate + diglyceride (1-16:0, 2-16:1)  (endoplasmic reticulum membrane)
   Genes: PAH1 [YMR165C]
   Evidence: PMID 22345606

384. DAG kinase (1-16:0, 2-16:1), ER membrane, EC 2.7.1.174
   diglyceride (1-16:0, 2-16:1) + CTP → H+ + phosphatidate (1-16:0, 2-16:1) + CDP  (endoplasmic reticulum membrane)
   Genes: DGK1 [YOR311C]
   Evidence: PMID 22345606

385. CDP-diacylglycerol synthase (1-16:0, 2-16:1), ER membrane, EC 2.7.7.41
   H+ + phosphatidate (1-16:0, 2-16:1) + CTP ⇌ diphosphate + CDP-diacylglycerol (1-16:0, 2-16:1)  (endoplasmic reticulum membrane)
   Genes: CDS1 [YBR029C]
   Evidence: PMID 22345606

386. PS synthase (1-16:0, 2-16:1), ER membrane, EC 2.7.8.8
   CDP-diacylglycerol (1-16:0, 2-16:1) + L-serine → H+ + CMP + phosphatidyl-L-serine (1-16:0, 2-16:1)  (endoplasmic reticulum membrane)
   Genes: CHO1 [YER026C]
   Evidence: PMID 22345606

387. ethanolaminephosphotransferase (1-16:0, 2-16:1), ER membrane, EC 2.7.8.1, 2.7.8.2
   diglyceride (1-16:0, 2-16:1) + CDP-ethanolamine → H+ + CMP + phosphatidylethanolamine (1-16:0, 2-16:1)  (endoplasmic reticulum membrane)
   Genes: EPT1 [YHR123W]
   Evidence: PMID 22345606

388. PE methyltransferase (1-16:0, 2-16:1), ER membrane, EC 2.1.1.17, 2.1.1.71
   phosphatidylethanolamine (1-16:0, 2-16:1) + S-adenosyl-L-methionine → H+ + S-adenosyl-L-homocysteine + phosphatidyl-N-methylethanolamine (1-16:0, 2-16:1)  (endoplasmic reticulum membrane)
   Genes: CHO2 [YGR157W] or OPI3 [YJR073C]
   Evidence: PMID 22345606

389. phosphatidyl-N-methylethanolamine methyltransferase (1-16:0, 2-16:1), ER membrane, EC 2.1.1.17, 2.1.1.71
   S-adenosyl-L-methionine + phosphatidyl-N-methylethanolamine (1-16:0, 2-16:1) → H+ + S-adenosyl-L-homocysteine + phosphatidyl-N,N-dimethylethanolamine (1-16:0, 2-16:1)  (endoplasmic reticulum membrane)
   Genes: OPI3 [YJR073C]
   Evidence: PMID 22345606

390. phosphatidyl-N,N-dimethylethanolamine methyltransferase (1-16:0, 2-16:1), ER membrane, EC 2.1.1.17, 2.1.1.71
   S-adenosyl-L-methionine + phosphatidyl-N,N-dimethylethanolamine (1-16:0, 2-16:1) → H+ + S-adenosyl-L-homocysteine + phosphatidylcholine (1-16:0, 2-16:1)  (endoplasmic reticulum membrane)
   Genes: OPI3 [YJR073C]
   Evidence: PMID 22345606

391. cholinephosphotransferase (1-16:0, 2-16:1), ER membrane, EC 2.7.8.1, 2.7.8.2
   diglyceride (1-16:0, 2-16:1) + CDP-choline → H+ + CMP + phosphatidylcholine (1-16:0, 2-16:1)  (endoplasmic reticulum membrane)
   Genes: EPT1 [YHR123W] or CPT1 [YNL130C]
   Evidence: PMID 22345606

392. 1-acyl-sn-glycerol-3-phosphate acyltransferase (1-16:0, 2-18:1), ER membrane, EC 2.3.1.23, 2.3.1.51
   oleoyl-CoA + 1-acyl-sn-glycerol 3-phosphate (16:0) → coenzyme A + phosphatidate (1-16:0, 2-18:1)  (endoplasmic reticulum membrane)
   Genes: SLC1 [YDL052C] or ALE1 [YOR175C]
   Evidence: PMID 22345606

393. PA phosphatase (1-16:0, 2-18:1), ER membrane, EC 3.1.3.4
   H2O + phosphatidate (1-16:0, 2-18:1) → phosphate + diglyceride (1-16:0, 2-18:1)  (endoplasmic reticulum membrane)
   Genes: PAH1 [YMR165C]
   Evidence: PMID 22345606

394. DAG kinase (1-16:0, 2-18:1), ER membrane, EC 2.7.1.174
   diglyceride (1-16:0, 2-18:1) + CTP → H+ + phosphatidate (1-16:0, 2-18:1) + CDP  (endoplasmic reticulum membrane)
   Genes: DGK1 [YOR311C]
   Evidence: PMID 22345606

395. CDP-diacylglycerol synthase (1-16:0, 2-18:1), ER membrane, EC 2.7.7.41
   H+ + phosphatidate (1-16:0, 2-18:1) + CTP ⇌ diphosphate + CDP-diacylglycerol (1-16:0, 2-18:1)  (endoplasmic reticulum membrane)
   Genes: CDS1 [YBR029C]
   Evidence: PMID 22345606

396. PS synthase (1-16:0, 2-18:1), ER membrane, EC 2.7.8.8
   CDP-diacylglycerol (1-16:0, 2-18:1) + L-serine → H+ + CMP + phosphatidyl-L-serine (1-16:0, 2-18:1)  (endoplasmic reticulum membrane)
   Genes: CHO1 [YER026C]
   Evidence: PMID 22345606

397. ethanolaminephosphotransferase (1-16:0, 2-18:1), ER membrane, EC 2.7.8.1, 2.7.8.2
   diglyceride (1-16:0, 2-18:1) + CDP-ethanolamine → H+ + CMP + phosphatidylethanolamine (1-16:0, 2-18:1)  (endoplasmic reticulum membrane)
   Genes: EPT1 [YHR123W]
   Evidence: PMID 22345606

398. PE methyltransferase (1-16:0, 2-18:1), ER membrane, EC 2.1.1.17, 2.1.1.71
   S-adenosyl-L-methionine + phosphatidylethanolamine (1-16:0, 2-18:1) → H+ + S-adenosyl-L-homocysteine + phosphatidyl-N-methylethanolamine (1-16:0, 2-18:1)  (endoplasmic reticulum membrane)
   Genes: CHO2 [YGR157W] or OPI3 [YJR073C]
   Evidence: PMID 22345606

399. phosphatidyl-N-methylethanolamine methyltransferase (1-16:0, 2-18:1), ER membrane, EC 2.1.1.17, 2.1.1.71
   S-adenosyl-L-methionine + phosphatidyl-N-methylethanolamine (1-16:0, 2-18:1) → H+ + S-adenosyl-L-homocysteine + phosphatidyl-N,N-dimethylethanolamine (1-16:0, 2-18:1)  (endoplasmic reticulum membrane)
   Genes: OPI3 [YJR073C]
   Evidence: PMID 22345606

400. phosphatidyl-N,N-dimethylethanolamine methyltransferase (1-16:0, 2-18:1), ER membrane, EC 2.1.1.17, 2.1.1.71
   S-adenosyl-L-methionine + phosphatidyl-N,N-dimethylethanolamine (1-16:0, 2-18:1) → H+ + S-adenosyl-L-homocysteine + phosphatidylcholine (1-16:0, 2-18:1)  (endoplasmic reticulum membrane)
   Genes: OPI3 [YJR073C]
   Evidence: PMID 22345606

401. cholinephosphotransferase (1-16:0, 2-18:1), ER membrane, EC 2.7.8.1, 2.7.8.2
   diglyceride (1-16:0, 2-18:1) + CDP-choline → H+ + CMP + phosphatidylcholine (1-16:0, 2-18:1)  (endoplasmic reticulum membrane)
   Genes: EPT1 [YHR123W] or CPT1 [YNL130C]
   Evidence: PMID 22345606

402. dihydroxyacetone phosphate acyltransferase (16:0), ER membrane, EC 2.3.1.15, 2.3.1.42
   palmitoyl-CoA + dihydroxyacetone phosphate → coenzyme A + acylglycerone phosphate (16:0)  (endoplasmic reticulum membrane)
   Genes: SCT1 [YBL011W] or GPT2 [YKR067W]
   Evidence: PMID 22345606

403. peroxisomal acyl-CoA thioesterase (16:1), EC 3.1.2.2
   H2O + palmitoleoyl-CoA(4-) → coenzyme A + H+ + palmitoleate  (peroxisome)
   Genes: TES1 [YJR019C]
   Evidence: PMID 16490786

404. peroxisomal acyl-CoA thioesterase (18:1), EC 3.1.2.2
   H2O + oleoyl-CoA → coenzyme A + H+ + oleate  (peroxisome)
   Genes: TES1 [YJR019C]
   Evidence: PMID 16490786

405. acyl-CoA oxidase (palmitoleoyl-CoA), EC 1.3.3.6
   oxygen + palmitoleoyl-CoA(4-) → hydrogen peroxide + trans-2,cis-9-hexadecadienoyl-CoA  (peroxisome)
   Genes: POX1 [YGL205W]
   Evidence: PMID 12697341

406. acyl-CoA oxidase (oleoyl-CoA), EC 1.3.3.6
   oleoyl-CoA + oxygen → hydrogen peroxide + trans-2,cis-9-octadecadienoyl-CoA  (peroxisome)
   Genes: POX1 [YGL205W]
   Evidence: PMID 12697341

407. acetyl-CoA C-acyltransferase (acetyl-CoA), EC 2.3.1.16
   coenzyme A + acetoacetyl-CoA → 2 acetyl-CoA  (peroxisome)
   Genes: POT1 [YIL160C]
   Evidence: PMID 12697341

408. acetyl-CoA C-acyltransferase (butanoyl-CoA), EC 2.3.1.16
   coenzyme A + 3-oxohexanoyl-CoA → acetyl-CoA + butanoyl-CoA  (peroxisome)
   Genes: POT1 [YIL160C]
   Evidence: PMID 12697341

409. peroxisomal acyl-CoA thioesterase (4:0), EC 3.1.2.2
   H2O + butanoyl-CoA → coenzyme A + H+ + butyrate  (peroxisome)
   Genes: TES1 [YJR019C]
   Evidence: PMID 16490786

410. acyl-CoA oxidase (butanoyl-CoA), EC 1.3.3.6
   oxygen + butanoyl-CoA → hydrogen peroxide + but-2-enoyl-CoA  (peroxisome)
   Genes: POX1 [YGL205W]
   Evidence: PMID 12697341

411. acetyl-CoA C-acyltransferase (hexanoyl-CoA), EC 2.3.1.16
   coenzyme A + 3-oxooctanoyl-CoA → acetyl-CoA + hexanoyl-CoA  (peroxisome)
   Genes: POT1 [YIL160C]
   Evidence: PMID 12697341

412. peroxisomal acyl-CoA thioesterase (6:0), EC 3.1.2.2
   H2O + hexanoyl-CoA → coenzyme A + H+ + hexanoate  (peroxisome)
   Genes: TES1 [YJR019C]
   Evidence: PMID 16490786

413. acyl-CoA oxidase (hexanoyl-CoA), EC 1.3.3.6
   oxygen + hexanoyl-CoA → hydrogen peroxide + trans-hex-2-enoyl-CoA  (peroxisome)
   Genes: POX1 [YGL205W]
   Evidence: PMID 12697341

414. acetyl-CoA C-acyltransferase (stearoyl-CoA), EC 2.3.1.16
   coenzyme A + 3-oxoicosanoyl-CoA → acetyl-CoA + stearoyl-CoA  (peroxisome)
   Genes: POT1 [YIL160C]
   Evidence: PMID 12697341

415. acyl-CoA oxidase (octadecanoyl-CoA), EC 1.3.3.6
   oxygen + stearoyl-CoA → hydrogen peroxide + trans-octadec-2-enoyl-CoA  (peroxisome)
   Genes: POX1 [YGL205W]

416. peroxisomal acyl-CoA thioesterase, EC 3.1.2.2
   H2O + stearoyl-CoA → coenzyme A + H+ + stearate  (peroxisome)
   Genes: TES1 [YJR019C]
   Evidence: PMID 10092594

417. acetyl-CoA C-acyltransferase (icosanoyl-CoA), EC 2.3.1.16
   coenzyme A + 3-oxodocosanoyl-CoA → acetyl-CoA + icosanoyl-CoA  (peroxisome)
   Genes: POT1 [YIL160C]
   Evidence: PMID 12697341

418. acyl-CoA oxidase (icosanoyl-CoA), EC 1.3.3.6
   oxygen + icosanoyl-CoA → hydrogen peroxide + trans-icos-2-enoyl-CoA  (peroxisome)
   Genes: POX1 [YGL205W]
   Evidence: PMID 12697341

419. acetyl-CoA C-acyltransferase (docosanoyl-CoA), EC 2.3.1.16
   coenzyme A + 3-oxotetracosanoyl-CoA → acetyl-CoA + docosanoyl-CoA  (peroxisome)
   Genes: POT1 [YIL160C]
   Evidence: PMID 12697341

420. acyl-CoA oxidase (docosanoyl-CoA), EC 1.3.3.6
   oxygen + docosanoyl-CoA → hydrogen peroxide + trans-docos-2-enoyl-CoA  (peroxisome)
   Genes: POX1 [YGL205W]
   Evidence: PMID 12697341

421. acetyl-CoA C-acyltransferase (cis-tetradec-7-enoyl-CoA), EC 2.3.1.16
   coenzyme A + 3-oxo-cis-hexadec-9-enoyl-CoA → acetyl-CoA + cis-tetradec-7-enoyl-CoA  (peroxisome)
   Genes: POT1 [YIL160C]
   Evidence: PMID 12697341

422. acyl-CoA oxidase (cis-tetradec-7-enoyl-CoA), EC 1.3.3.6
   oxygen + cis-tetradec-7-enoyl-CoA → hydrogen peroxide + trans-2,cis-7-tetradecadienoyl-CoA  (peroxisome)
   Genes: POX1 [YGL205W]
   Evidence: PMID 12697341

423. acetyl-CoA C-acyltransferase (cis-dodec-5-enoyl-CoA), EC 2.3.1.16
   coenzyme A + 3-oxo-cis-tetradec-7-enoyl-CoA → acetyl-CoA + cis-dodec-5-enoyl-CoA  (peroxisome)
   Genes: POT1 [YIL160C]
   Evidence: PMID 12697341

424. acyl-CoA oxidase (cis-dodec-5-enoyl-CoA), EC 1.3.3.6
   oxygen + cis-dodec-5-enoyl-CoA → hydrogen peroxide + trans-2,cis-5-dodecadienoyl-CoA  (peroxisome)
   Genes: POX1 [YGL205W]
   Evidence: PMID 12697341

425. acetyl-CoA C-acyltransferase (cis-dec-3-enoyl-CoA), EC 2.3.1.16
   coenzyme A + 3-oxo-cis-dodec-5-enoyl-CoA → acetyl-CoA + cis-dec-3-enoyl-CoA  (peroxisome)
   Genes: POT1 [YIL160C]
   Evidence: PMID 12697341

426. acetyl-CoA C-acyltransferase (cis-hexadec-7-enoyl-CoA), EC 2.3.1.16
   coenzyme A + 3-oxo-cis-octadec-9-enoyl-CoA → acetyl-CoA + cis-hexadec-7-enoyl-CoA  (peroxisome)
   Genes: POT1 [YIL160C]
   Evidence: PMID 12697341

427. acyl-CoA oxidase (cis-hexadec-7-enoyl-CoA), EC 1.3.3.6
   oxygen + cis-hexadec-7-enoyl-CoA → hydrogen peroxide + trans-2,cis-7-hexadecadienoyl-CoA  (peroxisome)
   Genes: POX1 [YGL205W]
   Evidence: PMID 12697341

428. acetyl-CoA C-acyltransferase (cis-tetradec-5-enoyl-CoA), EC 2.3.1.16
   coenzyme A + 3-oxo-cis-hexadec-7-enoyl-CoA → acetyl-CoA + cis-tetradec-5-enoyl-CoA  (peroxisome)
   Genes: POT1 [YIL160C]
   Evidence: PMID 12697341

429. acyl-CoA oxidase (cis-tetradec-5-enoyl-CoA), EC 1.3.3.6
   oxygen + cis-tetradec-5-enoyl-CoA → hydrogen peroxide + trans-2,cis-5-tetradecadienoyl-CoA  (peroxisome)
   Genes: POX1 [YGL205W]
   Evidence: PMID 12697341

430. acetyl-CoA C-acyltransferase (cis-dodec-3-enoyl-CoA), EC 2.3.1.16
   coenzyme A + 3-oxo-cis-tetradec-5-enoyl-CoA → acetyl-CoA + cis-dodec-3-enoyl-CoA  (peroxisome)
   Genes: POT1 [YIL160C]
   Evidence: PMID 12697341

431. glycerol-3-phosphate acyltransferase (16:1), ER membrane, EC 2.3.1.15, 2.3.1.42
   palmitoleoyl-CoA(4-) + glycerol 3-phosphate → coenzyme A + 1-acyl-sn-glycerol 3-phosphate (16:1)  (endoplasmic reticulum membrane)
   Genes: SCT1 [YBL011W] or GPT2 [YKR067W]
   Evidence: PMID 22345606

432. 1-acyl-sn-glycerol-3-phosphate acyltransferase (1-16:1, 2-16:1), ER membrane, EC 2.3.1.23, 2.3.1.51
   palmitoleoyl-CoA(4-) + 1-acyl-sn-glycerol 3-phosphate (16:1) → coenzyme A + phosphatidate (1-16:1, 2-16:1)  (endoplasmic reticulum membrane)
   Genes: ALE1 [YOR175C]
   Evidence: PMID 22345606

433. PA phosphatase (1-16:1, 2-16:1), ER membrane, EC 3.1.3.4
   H2O + phosphatidate (1-16:1, 2-16:1) → phosphate + diglyceride (1-16:1, 2-16:1)  (endoplasmic reticulum membrane)
   Genes: PAH1 [YMR165C]
   Evidence: PMID 22345606

434. DAG kinase (1-16:1, 2-16:1), ER membrane, EC 2.7.1.174
   diglyceride (1-16:1, 2-16:1) + CTP → H+ + phosphatidate (1-16:1, 2-16:1) + CDP  (endoplasmic reticulum membrane)
   Genes: DGK1 [YOR311C]
   Evidence: PMID 22345606

435. CDP-diacylglycerol synthase (1-16:1, 2-16:1), ER membrane, EC 2.7.7.41
   H+ + phosphatidate (1-16:1, 2-16:1) + CTP ⇌ diphosphate + CDP-diacylglycerol (1-16:1, 2-16:1)  (endoplasmic reticulum membrane)
   Genes: CDS1 [YBR029C]
   Evidence: PMID 22345606

436. PS synthase (1-16:1, 2-16:1), ER membrane, EC 2.7.8.8
   CDP-diacylglycerol (1-16:1, 2-16:1) + L-serine → H+ + CMP + phosphatidyl-L-serine (1-16:1, 2-16:1)  (endoplasmic reticulum membrane)
   Genes: CHO1 [YER026C]
   Evidence: PMID 22345606

437. ethanolaminephosphotransferase (1-16:1, 2-16:1), ER membrane, EC 2.7.8.1, 2.7.8.2
   diglyceride (1-16:1, 2-16:1) + CDP-ethanolamine → H+ + CMP + phosphatidylethanolamine (1-16:1, 2-16:1)  (endoplasmic reticulum membrane)
   Genes: EPT1 [YHR123W]
   Evidence: PMID 22345606

438. PE methyltransferase (1-16:1, 2-16:1), ER membrane, EC 2.1.1.17, 2.1.1.71
   S-adenosyl-L-methionine + phosphatidylethanolamine (1-16:1, 2-16:1) → H+ + S-adenosyl-L-homocysteine + phosphatidyl-N-methylethanolamine (1-16:1, 2-16:1)  (endoplasmic reticulum membrane)
   Genes: CHO2 [YGR157W] or OPI3 [YJR073C]
   Evidence: PMID 22345606

439. phosphatidyl-N-methylethanolamine methyltransferase (1-16:1, 2-16:1), ER membrane, EC 2.1.1.17, 2.1.1.71
   S-adenosyl-L-methionine + phosphatidyl-N-methylethanolamine (1-16:1, 2-16:1) → H+ + S-adenosyl-L-homocysteine + phosphatidyl-N,N-dimethylethanolamine (1-16:1, 2-16:1)  (endoplasmic reticulum membrane)
   Genes: OPI3 [YJR073C]
   Evidence: PMID 22345606

440. phosphatidyl-N,N-dimethylethanolamine methyltransferase (1-16:1, 2-16:1), ER membrane, EC 2.1.1.17, 2.1.1.71
   S-adenosyl-L-methionine + phosphatidyl-N,N-dimethylethanolamine (1-16:1, 2-16:1) → H+ + S-adenosyl-L-homocysteine + phosphatidylcholine (1-16:1, 2-16:1)  (endoplasmic reticulum membrane)
   Genes: OPI3 [YJR073C]
   Evidence: PMID 22345606

441. cholinephosphotransferase (1-16:1, 2-16:1), ER membrane, EC 2.7.8.1, 2.7.8.2
   diglyceride (1-16:1, 2-16:1) + CDP-choline → H+ + CMP + phosphatidylcholine (1-16:1, 2-16:1)  (endoplasmic reticulum membrane)
   Genes: EPT1 [YHR123W] or CPT1 [YNL130C]
   Evidence: PMID 22345606

442. 1-acyl-sn-glycerol-3-phosphate acyltransferase (1-16:1, 2-18:1), ER membrane, EC 2.3.1.23, 2.3.1.51
   oleoyl-CoA + 1-acyl-sn-glycerol 3-phosphate (16:1) → coenzyme A + phosphatidate (1-16:1, 2-18:1)  (endoplasmic reticulum membrane)
   Genes: SLC1 [YDL052C] or ALE1 [YOR175C]
   Evidence: PMID 22345606

443. PA phosphatase (1-16:1, 2-18:1), ER membrane, EC 3.1.3.4
   H2O + phosphatidate (1-16:1, 2-18:1) → phosphate + diglyceride (1-16:1, 2-18:1)  (endoplasmic reticulum membrane)
   Genes: PAH1 [YMR165C]
   Evidence: PMID 22345606

444. DAG kinase (1-16:1, 2-18:1), ER membrane, EC 2.7.1.174
   diglyceride (1-16:1, 2-18:1) + CTP → H+ + phosphatidate (1-16:1, 2-18:1) + CDP  (endoplasmic reticulum membrane)
   Genes: DGK1 [YOR311C]
   Evidence: PMID 22345606

445. CDP-diacylglycerol synthase (1-16:1, 2-18:1), ER membrane, EC 2.7.7.41
   H+ + phosphatidate (1-16:1, 2-18:1) + CTP ⇌ diphosphate + CDP-diacylglycerol (1-16:1, 2-18:1)  (endoplasmic reticulum membrane)
   Genes: CDS1 [YBR029C]
   Evidence: PMID 22345606

446. PS synthase (1-16:1, 2-18:1), ER membrane, EC 2.7.8.8
   CDP-diacylglycerol (1-16:1, 2-18:1) + L-serine → H+ + CMP + phosphatidyl-L-serine (1-16:1, 2-18:1)  (endoplasmic reticulum membrane)
   Genes: CHO1 [YER026C]
   Evidence: PMID 22345606

447. ethanolaminephosphotransferase (1-16:1, 2-18:1), ER membrane, EC 2.7.8.1, 2.7.8.2
   diglyceride (1-16:1, 2-18:1) + CDP-ethanolamine → H+ + CMP + phosphatidylethanolamine (1-16:1, 2-18:1)  (endoplasmic reticulum membrane)
   Genes: EPT1 [YHR123W]
   Evidence: PMID 22345606

448. PE methyltransferase (1-16:1, 2-18:1), ER membrane, EC 2.1.1.17, 2.1.1.71
   S-adenosyl-L-methionine + phosphatidylethanolamine (1-16:1, 2-18:1) → H+ + S-adenosyl-L-homocysteine + phosphatidyl-N-methylethanolamine (1-16:1, 2-18:1)  (endoplasmic reticulum membrane)
   Genes: CHO2 [YGR157W] or OPI3 [YJR073C]
   Evidence: PMID 22345606

449. phosphatidyl-N-methylethanolamine methyltransferase (1-16:1, 2-18:1), ER membrane, EC 2.1.1.17, 2.1.1.71
   S-adenosyl-L-methionine + phosphatidyl-N-methylethanolamine (1-16:1, 2-18:1) → H+ + S-adenosyl-L-homocysteine + phosphatidyl-N,N-dimethylethanolamine (1-16:1, 2-18:1)  (endoplasmic reticulum membrane)
   Genes: OPI3 [YJR073C]
   Evidence: PMID 22345606

450. phosphatidyl-N,N-dimethylethanolamine methyltransferase (1-16:1, 2-18:1), ER membrane, EC 2.1.1.17, 2.1.1.71
   S-adenosyl-L-methionine + phosphatidyl-N,N-dimethylethanolamine (1-16:1, 2-18:1) → H+ + S-adenosyl-L-homocysteine + phosphatidylcholine (1-16:1, 2-18:1)  (endoplasmic reticulum membrane)
   Genes: OPI3 [YJR073C]
   Evidence: PMID 22345606

451. cholinephosphotransferase (1-16:1, 2-18:1), ER membrane, EC 2.7.8.1, 2.7.8.2
   diglyceride (1-16:1, 2-18:1) + CDP-choline → H+ + CMP + phosphatidylcholine (1-16:1, 2-18:1)  (endoplasmic reticulum membrane)
   Genes: EPT1 [YHR123W] or CPT1 [YNL130C]
   Evidence: PMID 22345606

452. glycerol-3-phosphate acyltransferase (18:1), ER membrane, EC 2.3.1.15, 2.3.1.42
   oleoyl-CoA + glycerol 3-phosphate → coenzyme A + 1-acyl-sn-glycerol 3-phosphate (18:1)  (endoplasmic reticulum membrane)
   Genes: GPT2 [YKR067W]
   Evidence: PMID 22345606

453. 1-acyl-sn-glycerol-3-phosphate acyltransferase (1-18:1, 2-16:1), ER membrane, EC 2.3.1.23, 2.3.1.51
   palmitoleoyl-CoA(4-) + 1-acyl-sn-glycerol 3-phosphate (18:1) → coenzyme A + phosphatidate (1-18:1, 2-16:1)  (endoplasmic reticulum membrane)
   Genes: ALE1 [YOR175C]
   Evidence: PMID 22345606

454. PA phosphatase (1-18:1, 2-16:1), ER membrane, EC 3.1.3.4
   H2O + phosphatidate (1-18:1, 2-16:1) → phosphate + diglyceride (1-18:1, 2-16:1)  (endoplasmic reticulum membrane)
   Genes: PAH1 [YMR165C]
   Evidence: PMID 22345606

455. DAG kinase (1-18:1, 2-16:1), ER membrane, EC 2.7.1.174
   diglyceride (1-18:1, 2-16:1) + CTP → H+ + phosphatidate (1-18:1, 2-16:1) + CDP  (endoplasmic reticulum membrane)
   Genes: DGK1 [YOR311C]
   Evidence: PMID 22345606

456. CDP-diacylglycerol synthase (1-18:1, 2-16:1), ER membrane, EC 2.7.7.41
   H+ + phosphatidate (1-18:1, 2-16:1) + CTP ⇌ diphosphate + CDP-diacylglycerol (1-18:1, 2-16:1)  (endoplasmic reticulum membrane)
   Genes: CDS1 [YBR029C]
   Evidence: PMID 22345606

457. PS synthase (1-18:1, 2-16:1), ER membrane, EC 2.7.8.8
   CDP-diacylglycerol (1-18:1, 2-16:1) + L-serine → H+ + CMP + phosphatidyl-L-serine (1-18:1, 2-16:1)  (endoplasmic reticulum membrane)
   Genes: CHO1 [YER026C]
   Evidence: PMID 22345606

458. ethanolaminephosphotransferase (1-18:1, 2-16:1), ER membrane, EC 2.7.8.1, 2.7.8.2
   diglyceride (1-18:1, 2-16:1) + CDP-ethanolamine → H+ + CMP + phosphatidylethanolamine (1-18:1, 2-16:1)  (endoplasmic reticulum membrane)
   Genes: EPT1 [YHR123W]
   Evidence: PMID 22345606

459. PE methyltransferase (1-18:1, 2-16:1), ER membrane, EC 2.1.1.17, 2.1.1.71
   S-adenosyl-L-methionine + phosphatidylethanolamine (1-18:1, 2-16:1) → H+ + S-adenosyl-L-homocysteine + phosphatidyl-N-methylethanolamine (1-18:1, 2-16:1)  (endoplasmic reticulum membrane)
   Genes: CHO2 [YGR157W] or OPI3 [YJR073C]
   Evidence: PMID 22345606

460. phosphatidyl-N-methylethanolamine methyltransferase (1-18:1, 2-16:1), ER membrane, EC 2.1.1.17, 2.1.1.71
   S-adenosyl-L-methionine + phosphatidyl-N-methylethanolamine (1-18:1, 2-16:1) → H+ + S-adenosyl-L-homocysteine + phosphatidyl-N,N-dimethylethanolamine (1-18:1, 2-16:1)  (endoplasmic reticulum membrane)
   Genes: OPI3 [YJR073C]
   Evidence: PMID 22345606

461. phosphatidyl-N,N-dimethylethanolamine methyltransferase (1-18:1, 2-16:1), ER membrane, EC 2.1.1.17, 2.1.1.71
   S-adenosyl-L-methionine + phosphatidyl-N,N-dimethylethanolamine (1-18:1, 2-16:1) → H+ + S-adenosyl-L-homocysteine + phosphatidylcholine (1-18:1, 2-16:1)  (endoplasmic reticulum membrane)
   Genes: OPI3 [YJR073C]
   Evidence: PMID 22345606

462. cholinephosphotransferase (1-18:1, 2-16:1), ER membrane, EC 2.7.8.1, 2.7.8.2
   diglyceride (1-18:1, 2-16:1) + CDP-choline → H+ + CMP + phosphatidylcholine (1-18:1, 2-16:1)  (endoplasmic reticulum membrane)
   Genes: EPT1 [YHR123W] or CPT1 [YNL130C]
   Evidence: PMID 22345606

463. 1-acyl-sn-glycerol-3-phosphate acyltransferase (1-18:1, 2-18:1), ER membrane, EC 2.3.1.23, 2.3.1.51
   oleoyl-CoA + 1-acyl-sn-glycerol 3-phosphate (18:1) → coenzyme A + phosphatidate (1-18:1, 2-18:1)  (endoplasmic reticulum membrane)
   Genes: SLC1 [YDL052C] or ALE1 [YOR175C]
   Evidence: PMID 22345606

464. PA phosphatase (1-18:1, 2-18:1), ER membrane, EC 3.1.3.4
   H2O + phosphatidate (1-18:1, 2-18:1) → phosphate + diglyceride (1-18:1, 2-18:1)  (endoplasmic reticulum membrane)
   Genes: PAH1 [YMR165C]
   Evidence: PMID 22345606

465. DAG kinase (1-18:1, 2-18:1), ER membrane, EC 2.7.1.174
   diglyceride (1-18:1, 2-18:1) + CTP → H+ + phosphatidate (1-18:1, 2-18:1) + CDP  (endoplasmic reticulum membrane)
   Genes: DGK1 [YOR311C]
   Evidence: PMID 22345606

466. CDP-diacylglycerol synthase (1-18:1, 2-18:1), ER membrane, EC 2.7.7.41
   H+ + phosphatidate (1-18:1, 2-18:1) + CTP ⇌ diphosphate + CDP-diacylglycerol (1-18:1, 2-18:1)  (endoplasmic reticulum membrane)
   Genes: CDS1 [YBR029C]
   Evidence: PMID 22345606

467. PS synthase (1-18:1, 2-18:1), ER membrane, EC 2.7.8.8
   CDP-diacylglycerol (1-18:1, 2-18:1) + L-serine → H+ + CMP + phosphatidyl-L-serine (1-18:1, 2-18:1)  (endoplasmic reticulum membrane)
   Genes: CHO1 [YER026C]
   Evidence: PMID 22345606

468. ethanolaminephosphotransferase (1-18:1, 2-18:1), ER membrane, EC 2.7.8.1, 2.7.8.2
   diglyceride (1-18:1, 2-18:1) + CDP-ethanolamine → H+ + CMP + phosphatidylethanolamine (1-18:1, 2-18:1)  (endoplasmic reticulum membrane)
   Genes: EPT1 [YHR123W]
   Evidence: PMID 22345606

469. PE methyltransferase (1-18:1, 2-18:1), ER membrane, EC 2.1.1.17, 2.1.1.71
   S-adenosyl-L-methionine + phosphatidylethanolamine (1-18:1, 2-18:1) → H+ + S-adenosyl-L-homocysteine + phosphatidyl-N-methylethanolamine (1-18:1, 2-18:1)  (endoplasmic reticulum membrane)
   Genes: CHO2 [YGR157W] or OPI3 [YJR073C]
   Evidence: PMID 22345606

470. phosphatidyl-N-methylethanolamine methyltransferase (1-18:1, 2-18:1), ER membrane, EC 2.1.1.17, 2.1.1.71
   S-adenosyl-L-methionine + phosphatidyl-N-methylethanolamine (1-18:1, 2-18:1) → H+ + S-adenosyl-L-homocysteine + phosphatidyl-N,N-dimethylethanolamine (1-18:1, 2-18:1)  (endoplasmic reticulum membrane)
   Genes: OPI3 [YJR073C]
   Evidence: PMID 22345606

471. phosphatidyl-N,N-dimethylethanolamine methyltransferase (1-18:1, 2-18:1), ER membrane, EC 2.1.1.17, 2.1.1.71
   S-adenosyl-L-methionine + phosphatidyl-N,N-dimethylethanolamine (1-18:1, 2-18:1) → H+ + S-adenosyl-L-homocysteine + phosphatidylcholine (1-18:1, 2-18:1)  (endoplasmic reticulum membrane)
   Genes: OPI3 [YJR073C]
   Evidence: PMID 22345606

472. cholinephosphotransferase (1-18:1, 2-18:1), ER membrane, EC 2.7.8.1, 2.7.8.2
   diglyceride (1-18:1, 2-18:1) + CDP-choline → H+ + CMP + phosphatidylcholine (1-18:1, 2-18:1)  (endoplasmic reticulum membrane)
   Genes: EPT1 [YHR123W] or CPT1 [YNL130C]
   Evidence: PMID 22345606

473. dihydroxyacetone phosphate acyltransferase (16:1), ER membrane, EC 2.3.1.15, 2.3.1.42
   palmitoleoyl-CoA(4-) + dihydroxyacetone phosphate → coenzyme A + acylglycerone phosphate (16:1)  (endoplasmic reticulum membrane)
   Genes: SCT1 [YBL011W] or GPT2 [YKR067W]
   Evidence: PMID 22345606

474. dihydroxyacetone phosphate acyltransferase (18:1), ER membrane, EC 2.3.1.15, 2.3.1.42
   oleoyl-CoA + dihydroxyacetone phosphate → coenzyme A + acylglycerone phosphate (18:1)  (endoplasmic reticulum membrane)
   Genes: GPT2 [YKR067W]
   Evidence: PMID 22345606

475. glycerol-3-phosphate acyltransferase (16:0), lipid particle, EC 2.3.1.15, 2.3.1.42
   glycerol 3-phosphate + palmitoyl-CoA → coenzyme A + 1-acyl-sn-glycerol 3-phosphate (16:0)  (lipid particle)
   Genes: GPT2 [YKR067W]
   Evidence: PMID 22345606